glycerophosphodiester degradation in an organism or community that the file does not name
Subsystem of GCA_900200035.1 (dienerlab/2026_strain_course), a genome-scale metabolic model of an organism or community that the file does not name. It holds 12 reactions and 6 genes.

- H2O + Glycerophosphocholine -> H+ + Choline + Glycerol-3-phosphate in the cytosol. sn-Glycero-3-phosphocholine glycerophosphohydrolase (EC 3.1.4.46), encoded by FZTC01000010_1_143 or FZTC01000022_1_158 or FZTC01000052_1_78. KEGG R01030; MetaNetX MNXR100410.
- Glycerol-3-phosphate + Menaquinone 7 -> Glycerone-phosphate + mql7 in the cytosol. glycerol-3-phosphate dehydrogenase (menaquinone 7) (EC 1.1.5.3), encoded by FZTC01000022_1_160 and FZTC01000022_1_161 and FZTC01000022_1_162.
- Glycerol-3-phosphate + Ubiquinone-8 -> Glycerone-phosphate + Ubiquinol-8 in the cytosol. sn-glycerol 3-phosphate:ubiquinone-8 oxidoreductase (EC 1.1.5.3), encoded by FZTC01000022_1_160 and FZTC01000022_1_161 and FZTC01000022_1_162.
- Glycerol-3-phosphate + Menaquinone 8 -> Glycerone-phosphate + Menaquinol 8 in the cytosol. glycerol-3-phosphate dehydrogenase (menaquinone-8) (EC 1.1.5.3), encoded by FZTC01000022_1_160 and FZTC01000022_1_161 and FZTC01000022_1_162.
- Glycerol-3-phosphate + 2-Demethylmenaquinone 8 -> Glycerone-phosphate + 2-Demethylmenaquinol 8 in the cytosol. anaerobic glycerol-3-phosphate dehydrogenase (EC 1.1.5.3), encoded by FZTC01000022_1_160 and FZTC01000022_1_161 and FZTC01000022_1_162.
- Glycerol-3-phosphate + methylmenaquinone 7 -> Glycerone-phosphate + methymenaquinol 7 in the cytosol. glycerol-3-phosphate dehydrogenase (methylmenaquinone 7) (EC 1.1.5.3), encoded by FZTC01000022_1_160 and FZTC01000022_1_161 and FZTC01000022_1_162.
- Glycerol-3-phosphate + Q -> Glycerone-phosphate + QH2 in the cytosol. sn-glycerol 3-phosphate:ubiquinone oxidoreductase (EC 1.1.5.3), encoded by FZTC01000022_1_160 and FZTC01000022_1_161 and FZTC01000022_1_162.
- Glycerol-3-phosphate + Chinone -> Glycerone-phosphate + Quinol in the cytosol. sn-glycerol 3-phosphate:quinone oxidoreductase (EC 1.1.5.3), encoded by FZTC01000022_1_160 and FZTC01000022_1_161 and FZTC01000022_1_162.
- H2O + sn-glycero-3-Phospho-1-inositol -> H+ + Glycerol-3-phosphate + L-Inositol in the cytosol. 1-(sn-glycero-3-phospho)-1D-myo-inositol glycerophosphohydrolase (EC 3.1.4.46), encoded by FZTC01000010_1_143 or FZTC01000022_1_158 or FZTC01000052_1_78. KEGG R01193; MetaNetX MNXR100414.
- H2O + Glycerophosphoethanolamine -> H+ + Aminoethanol + Glycerol-3-phosphate in the cytosol. sn-Glycero-3-phosphoethanolamine glycerophosphohydrolase (EC 3.1.4.46), encoded by FZTC01000010_1_143 or FZTC01000022_1_158 or FZTC01000052_1_78. KEGG R01470; MetaNetX MNXR100411.
- H2O + Glycerophosphoserine -> H+ + L-Serine + Glycerol-3-phosphate in the cytosol. Glycerophosphodiester phosphodiesterase (Glycerophosphoserine) (EC 3.1.4.46), encoded by FZTC01000010_1_143 or FZTC01000022_1_158 or FZTC01000052_1_78. MetaNetX MNXR100412.
- H2O + Glycerophosphoglycerol -> H+ + Glycerol-3-phosphate + Glycerol in the cytosol. Glycerophosphodiester phosphodiesterase (Glycerophosphoglycerol) (EC 3.1.4.46), encoded by FZTC01000010_1_143 or FZTC01000022_1_158 or FZTC01000052_1_78. MetaNetX MNXR100413.

Genes: FZTC01000010_1_143, FZTC01000022_1_158, FZTC01000052_1_78, FZTC01000022_1_160, FZTC01000022_1_161, FZTC01000022_1_162